Lactobacillus salivarius strain KLW008 (Tjmoutinho/Lactobacillus): Primary bile acid biosynthesis
Organism: Ligilactobacillus salivarius
8 reactions and 4 genes.
The model file names no subsystems; reactions are grouped by the subsystem or pathway that their identifiers have in BiGG, VMH, KEGG or MetaCyc, so a group may be only a fragment of its pathway.

1. chenodeoxycholoyltaurine amidohydrolase (rxn02796_c), EC 3.5.1.24, 3.5.1.74
   H2O + Taurochenodeoxycholate ⇌ Taurine + Chenodiol  (cytosol)
   Genes: 1624__SBML_DOTbSBML_DOT__peg_._1725 or 1624__SBML_DOTbSBML_DOT__peg_._27

2. Taurocholate amidohydrolase (rxn02015_c), EC 3.5.1.24
   H2O + Taurocholate ⇌ Taurine + Cholate  (cytosol)
   Genes: 1624__SBML_DOTbSBML_DOT__peg_._1725 or 1624__SBML_DOTbSBML_DOT__peg_._27

3. Glycocholate amidohydrolase (rxn04068_c), EC 3.5.1.24
   H2O + Glycocholate ⇌ Glycine + Cholate  (cytosol)
   Genes: 1624__SBML_DOTbSBML_DOT__peg_._1725 or 1624__SBML_DOTbSBML_DOT__peg_._27

4. Glycochenodeoxycholate amidohydrolase (rxn02795_c), EC 3.5.1.24
   H2O + Glycochenodeoxycholate ⇌ Glycine + Chenodiol  (cytosol)
   Genes: 1624__SBML_DOTbSBML_DOT__peg_._1725 or 1624__SBML_DOTbSBML_DOT__peg_._27

5. 3alpha,7alpha,12alpha-trihydroxy-5beta-cholanoyl-CoA:propanoyl-CoA C-acyltransferase (rxn02639_c), EC 2.3.1.176
   Propionyl-CoA + Choloyl-CoA ⇌ CoA + 3alpha,7alpha,12alpha-Trihydroxy-5beta-24-oxocholestanoyl-CoA  (cytosol)
   Genes: 1624__SBML_DOTbSBML_DOT__peg_._30

6. 3alpha,7alpha,12alpha,24-tetrahydroxy-5beta-cholestanoyl-CoA:NAD+ oxidoreductase (rxn03289_c), EC 1.1.1.35
   NAD + 3alpha,7alpha,12alpha,24-Tetrahydroxy-5beta-cholestanoyl-CoA ⇌ NADH + H+ + 3alpha,7alpha,12alpha-Trihydroxy-5beta-24-oxocholestanoyl-CoA  (cytosol)
   Genes: 1624__SBML_DOTbSBML_DOT__peg_._1122

7. 3alpha,7alpha,24-trihydroxy-5beta-cholestanoyl-CoA:NAD+ oxidoreductase (rxn03287_c), EC 1.1.1.35
   NAD + 3alpha,7alpha,24-Trihydroxy-5beta-cholestanoyl-CoA ⇌ NADH + H+ + 3alpha,7alpha-Dihydroxy-5beta-24-oxocholestanoyl-CoA  (cytosol)
   Genes: 1624__SBML_DOTbSBML_DOT__peg_._1122

8. Propanoyl-CoA:acetyl-CoA C-acyltransferase (rxn14138_c), EC 2.3.1.176
   Propionyl-CoA + Chenodeoxycholoyl-CoA ⇌ CoA + 3alpha,7alpha-Dihydroxy-5beta-24-oxocholestanoyl-CoA  (cytosol)
   Genes: 1624__SBML_DOTbSBML_DOT__peg_._30

Genes: 1624__SBML_DOTbSBML_DOT__peg_._1725, 1624__SBML_DOTbSBML_DOT__peg_._27, 1624__SBML_DOTbSBML_DOT__peg_._30, 1624__SBML_DOTbSBML_DOT__peg_._1122